One subsystem of SRR22360815_bin.18 (ParkinsonLab/Chicken_microbiome), a genome-scale metabolic model of an organism or community that the file does not name: 33 reactions and 1 gene.
The model file names no subsystems; reactions are grouped by the subsystem or pathway that their identifiers have in BiGG, VMH, KEGG or MetaCyc, so a group may be only a fragment of its pathway.

1. Butanoate:CoA ligase (AMP-forming), EC 6.2.1.2, 6.2.1.3
   ATP + CoA + Butyrate => PPi + H+ + AMP + Butyryl-CoA  (cytosol)
   Genes: k141_22469_2704_4353
   KEGG R01176; MetaNetX MNXR106852

2. Palmitate:CoA ligase (AMP-forming), EC 6.2.1.2, 6.2.1.3
   ATP + CoA + Palmitate => PPi + H+ + AMP + Palmitoyl-CoA  (cytosol)
   Genes: k141_22469_2704_4353
   KEGG R01280; MetaNetX MNXR99153

3. FACOAL140(ISO), EC 6.2.1.2, 6.2.1.3
   ATP + CoA + fa1 => PPi + AMP + fa1coa  (cytosol)
   Genes: k141_22469_2704_4353

4. FACOAL150(anteiso), EC 6.2.1.2, 6.2.1.3
   ATP + CoA + fa4 => PPi + AMP + fa4coa  (cytosol)
   Genes: k141_22469_2704_4353

5. FACOAL150(ISO), EC 6.2.1.2, 6.2.1.3
   ATP + CoA + fa3 => PPi + AMP + fa3coa  (cytosol)
   Genes: k141_22469_2704_4353

6. FACOAL160(ISO), EC 6.2.1.2, 6.2.1.3
   ATP + CoA + fa6 => PPi + AMP + fa6coa  (cytosol)
   Genes: k141_22469_2704_4353

7. FACOAL170(anteiso), EC 6.2.1.2, 6.2.1.3
   ATP + CoA + fa12 => PPi + AMP + fa12coa  (cytosol)
   Genes: k141_22469_2704_4353

8. FACOAL170(ISO), EC 6.2.1.2, 6.2.1.3
   ATP + CoA + fa11 => PPi + AMP + fa11coa  (cytosol)
   Genes: k141_22469_2704_4353

9. acyl-coenzyme A ligase, EC 6.2.1.2, 6.2.1.3
   ATP + CoA + Myristic acid => PPi + H+ + AMP + Myristoyl-CoA  (cytosol)
   Genes: k141_22469_2704_4353

10. fatty-acid-CoA ligase (decanoate transport via vectoral Co-A coupling), EC 6.2.1.2, 6.2.1.3
   ATP [cytosol] + CoA [cytosol] + H+ [extracellular space] + Decanoate [extracellular space] => PPi [cytosol] + 2 H+ [cytosol] + AMP [cytosol] + Decanoyl-CoA [cytosol]
   Genes: k141_22469_2704_4353

11. fatty-acid-CoA ligase (dodecanoate transport via vectoral Co-A coupling), EC 6.2.1.2, 6.2.1.3
   ATP [cytosol] + CoA [cytosol] + H+ [extracellular space] + ddca [extracellular space] => PPi [cytosol] + 2 H+ [cytosol] + AMP [cytosol] + Lauroyl-CoA [cytosol]
   Genes: k141_22469_2704_4353

12. fatty-acid-CoA ligase (tetradecanoate transport via vectoral Co-A coupling), EC 6.2.1.2, 6.2.1.3
   ATP [cytosol] + CoA [cytosol] + H+ [extracellular space] + Myristic acid [extracellular space] => PPi [cytosol] + 2 H+ [cytosol] + AMP [cytosol] + Myristoyl-CoA [cytosol]
   Genes: k141_22469_2704_4353

13. fatty-acid-CoA ligase (tetradecenoate transport via vectoral Co-A coupling), EC 6.2.1.2, 6.2.1.3
   ATP [cytosol] + CoA [cytosol] + H+ [extracellular space] + tetradecenoate [extracellular space] => PPi [cytosol] + H+ [cytosol] + AMP [cytosol] + Tetradecenoyl-CoA [cytosol]
   Genes: k141_22469_2704_4353

14. fatty-acid-CoA ligase (hexadecanoate transport via vectoral Co-A coupling), EC 6.2.1.2, 6.2.1.3
   ATP [cytosol] + CoA [cytosol] + H+ [extracellular space] + Palmitate [extracellular space] => PPi [cytosol] + 2 H+ [cytosol] + AMP [cytosol] + Palmitoyl-CoA [cytosol]
   Genes: k141_22469_2704_4353

15. fatty-acid-CoA ligase (hexadecenoate transport via vectoral Co-A coupling), EC 6.2.1.2, 6.2.1.3
   ATP [cytosol] + CoA [cytosol] + H+ [extracellular space] + hexadecenoate [extracellular space] => PPi [cytosol] + H+ [cytosol] + AMP [cytosol] + Hexadecenoyl-CoA [cytosol]
   Genes: k141_22469_2704_4353

16. fatty-acid-CoA ligase (octadecanoate transport via vectoral Co-A coupling), EC 6.2.1.2, 6.2.1.3
   ATP [cytosol] + CoA [cytosol] + H+ [extracellular space] + ocdca [extracellular space] => PPi [cytosol] + 2 H+ [cytosol] + AMP [cytosol] + strcoa [cytosol]
   Genes: k141_22469_2704_4353

17. fatty-acid-CoA ligase (octadecenoate transport via vectoral Co-A coupling), EC 6.2.1.2, 6.2.1.3
   ATP [cytosol] + CoA [cytosol] + H+ [extracellular space] + octadecenoate [extracellular space] => PPi [cytosol] + H+ [cytosol] + AMP [cytosol] + Octadecenoyl-CoA [cytosol]
   Genes: k141_22469_2704_4353

18. fatty-acid-CoA ligase (hexanoate transport via vectoral Co-A coupling), EC 6.2.1.2, 6.2.1.3
   ATP [cytosol] + CoA [cytosol] + H+ [extracellular space] + Hexanoate [extracellular space] => PPi [cytosol] + 2 H+ [cytosol] + AMP [cytosol] + Hexanoyl-CoA [cytosol]
   Genes: k141_22469_2704_4353

19. fatty-acid-CoA ligase (octanoate transport via vectoral Co-A coupling), EC 6.2.1.2, 6.2.1.3
   ATP [cytosol] + CoA [cytosol] + H+ [extracellular space] + octanoate [extracellular space] => PPi [cytosol] + 2 H+ [cytosol] + AMP [cytosol] + Octanoyl-CoA [cytosol]
   Genes: k141_22469_2704_4353

20. octanoyl-CoA ligase, EC 6.2.1.2, 6.2.1.3
   ATP + CoA + octanoate => PPi + H+ + AMP + Octanoyl-CoA  (cytosol)
   Genes: k141_22469_2704_4353
   MetaNetX MNXR99205

21. fatty-acid--CoA ligase (octadecynoate), EC 6.2.1.2, 6.2.1.3
   ATP + CoA + octadecynoate => PPi + AMP + Octadecynoyl-CoA  (cytosol)
   Genes: k141_22469_2704_4353

22. acyl-coenzyme A ligase, EC 6.2.1.2, 6.2.1.3
   ATP + CoA + ocdca => PPi + H+ + AMP + strcoa  (cytosol)
   Genes: k141_22469_2704_4353
   MetaNetX MNXR99164

23. acyl-coenzyme A ligase, EC 6.2.1.2, 6.2.1.3
   ATP + CoA + ddca => PPi + H+ + AMP + Lauroyl-CoA  (cytosol)
   Genes: k141_22469_2704_4353
   MetaNetX MNXR120051

24. fatty-acid--CoA ligase (decanoate), peroxisomal, EC 6.2.1.2, 6.2.1.3
   ATP + CoA + Decanoate => PPi + H+ + AMP + Decanoyl-CoA  (cytosol)
   Genes: k141_22469_2704_4353
   MetaNetX MNXR118203

25. fatty-acid--CoA ligase (Iso-C16:1), EC 6.2.1.2, 6.2.1.3
   ATP + CoA + Fatty acid (Iso-C16:1) <=> PPi + H+ + AMP + Iso-C16:1 CoA  (cytosol)
   Genes: k141_22469_2704_4353

26. fatty-acid--CoA ligase (anteiso-C17:1), EC 6.2.1.2, 6.2.1.3
   ATP + CoA + Fatty acid (Anteiso-C17:1) <=> PPi + H+ + AMP + Anteiso-C17:1 CoA  (cytosol)
   Genes: k141_22469_2704_4353

27. fatty-acid--CoA ligase (Iso-C17:1), EC 6.2.1.2, 6.2.1.3
   ATP + CoA + Fatty acid (Iso-C17:1) <=> PPi + H+ + AMP + Iso-C17:1 CoA  (cytosol)
   Genes: k141_22469_2704_4353

28. fatty-acid--CoA ligase (Iso-C14:0), EC 6.2.1.2, 6.2.1.3
   ATP + CoA + fa1 => PPi + AMP + Iso-C14:0 CoA  (cytosol)
   Genes: k141_22469_2704_4353

29. fatty-acid--CoA ligase (anteiso-C15:0), EC 6.2.1.2, 6.2.1.3
   ATP + CoA + fa4 => PPi + AMP + Anteiso-C15:0 CoA  (cytosol)
   Genes: k141_22469_2704_4353

30. fatty-acid--CoA ligase (Iso-C15:0), EC 6.2.1.2, 6.2.1.3
   ATP + CoA + fa3 => PPi + AMP + Iso-C15:0 CoA  (cytosol)
   Genes: k141_22469_2704_4353

31. fatty-acid--CoA ligase (Iso-C16:0), EC 6.2.1.2, 6.2.1.3
   ATP + CoA + fa6 => PPi + AMP + Iso-C16:0 CoA  (cytosol)
   Genes: k141_22469_2704_4353

32. fatty-acid--CoA ligase (Iso-C17:0), EC 6.2.1.2, 6.2.1.3
   ATP + CoA + fa11 => PPi + AMP + Iso-C17:0 CoA  (cytosol)
   Genes: k141_22469_2704_4353

33. acyl coa transferase (c18:1(c9)), EC 6.2.1.2, 6.2.1.3
   ATP + CoA + Oleate => PPi + H+ + AMP + cis-octadec-9-enoyl-coa  (cytosol)
   Genes: k141_22469_2704_4353
   MetaNetX MNXR122919

Subsystem: fatty acid salvage